# Biosynthesis of secondary metabolites - Streptomyces albireticuli (part 1 of 3)
KEGG pathway salj01110
Organism: Streptomyces albireticuli (Prokaryotes > Bacteria > Actinomycetota > Streptomyces)
Genes are placed on KEGG's reference pathway by orthology. The organism may not use every step.
Class: Pathway map

Valine/isoleucine biosynthesis, pyruvate => valine / 2-oxobutanoate => isoleucine (module M00019, complete in this genome):
1. Pyruvate <=> (S)-2-Acetolactate. (S)-2-Acetolactate + CO2 <=> 2 Pyruvate (R00226, EC 2.2.1.6). Catalysed by acetolactate synthase I/II/III large subunit: SMD11_0118, SMD11_2061; acetolactate synthase I/III small subunit: SMD11_2060.
2. (S)-2-Acetolactate <=> 3-Hydroxy-3-methyl-2-oxobutanoic acid (R05071, EC 1.1.1.86). Catalysed by ketol-acid reductoisomerase: ilvC (SMD11_2059).
3. 3-Hydroxy-3-methyl-2-oxobutanoic acid <=> (R)-2,3-Dihydroxy-3-methylbutanoate. (R)-2,3-Dihydroxy-3-methylbutanoate + NADP+ <=> 3-Hydroxy-3-methyl-2-oxobutanoic acid + NADPH + H+ (R04440, EC 1.1.1.86). Catalysed by ketol-acid reductoisomerase: ilvC.
- Alternative to steps 2-3: (S)-2-Acetolactate => (R)-2,3-Dihydroxy-3-methylbutanoate. (R)-2,3-Dihydroxy-3-methylbutanoate + NADP+ <=> (S)-2-Acetolactate + NADPH + H+ (R04439, EC 1.1.1.86). Catalysed by ketol-acid reductoisomerase: ilvC.
4. (R)-2,3-Dihydroxy-3-methylbutanoate <=> 3-Methyl-2-oxobutanoic acid. (R)-2,3-Dihydroxy-3-methylbutanoate <=> 3-Methyl-2-oxobutanoic acid + H2O (R04441, EC 4.2.1.9). Catalysed by dihydroxy-acid dehydratase: ilvD (SMD11_2993).
5. 3-Methyl-2-oxobutanoic acid <=> L-Valine. L-Valine + 2-Oxoglutarate <=> 3-Methyl-2-oxobutanoic acid + L-Glutamate (R01214, EC 2.6.1.42). Catalysed by branched-chain amino acid aminotransferase: SMD11_2037, SMD11_5486.
6. New starting compound: 2-Oxobutanoate <=> (S)-2-Aceto-2-hydroxybutanoate. Pyruvate + 2-Oxobutanoate <=> (S)-2-Aceto-2-hydroxybutanoate + CO2 (R08648, EC 2.2.1.6). Catalysed by acetolactate synthase I/II/III large subunit: SMD11_0118, SMD11_2061; acetolactate synthase I/III small subunit: SMD11_2060.
7. (S)-2-Aceto-2-hydroxybutanoate <=> (R)-3-Hydroxy-3-methyl-2-oxopentanoate (R05069, EC 1.1.1.86). Catalysed by ketol-acid reductoisomerase: ilvC.
8. (R)-3-Hydroxy-3-methyl-2-oxopentanoate <=> (R)-2,3-Dihydroxy-3-methylpentanoate. (R)-2,3-Dihydroxy-3-methylpentanoate + NADP+ <=> (R)-3-Hydroxy-3-methyl-2-oxopentanoate + NADPH + H+ (R05068, EC 1.1.1.86). Catalysed by ketol-acid reductoisomerase: ilvC.
9. (R)-2,3-Dihydroxy-3-methylpentanoate <=> (S)-3-Methyl-2-oxopentanoic acid. (R)-2,3-Dihydroxy-3-methylpentanoate <=> (S)-3-Methyl-2-oxopentanoic acid + H2O (R05070, EC 4.2.1.9). Catalysed by dihydroxy-acid dehydratase: ilvD.
10. (S)-3-Methyl-2-oxopentanoic acid <=> L-Isoleucine. L-Isoleucine + 2-Oxoglutarate <=> (S)-3-Methyl-2-oxopentanoic acid + L-Glutamate (R02199, EC 2.6.1.42). Catalysed by branched-chain amino acid aminotransferase: SMD11_2037, SMD11_5486.

Histidine biosynthesis, PRPP => histidine (module M00026, complete in this genome):
1. 5-Phospho-alpha-D-ribose 1-diphosphate <=> 1-(5-Phospho-D-ribosyl)-ATP. 1-(5-Phospho-D-ribosyl)-ATP + Diphosphate <=> ATP + 5-Phospho-alpha-D-ribose 1-diphosphate (R01071, EC 2.4.2.17). Catalysed by ATP phosphoribosyltransferase: hisG (SMD11_5583).
2. 1-(5-Phospho-D-ribosyl)-ATP <=> Phosphoribosyl-AMP. 1-(5-Phospho-D-ribosyl)-ATP + H2O <=> Phosphoribosyl-AMP + Diphosphate (R04035, EC 3.6.1.31). Catalysed by phosphoribosyl-ATP pyrophosphohydrolase: hisE (SMD11_5582).
3. Phosphoribosyl-AMP <=> 5-(5-Phospho-D-ribosylaminoformimino)-1-(5-phosphoribosyl)-imidazole-4-carboxamide. Phosphoribosyl-AMP + H2O <=> 5-(5-Phospho-D-ribosylaminoformimino)-1-(5-phosphoribosyl)-imidazole-4-carboxamide (R04037, EC 3.5.4.19). Catalysed by phosphoribosyl-AMP cyclohydrolase: hisI (SMD11_5012).
4. 5-(5-Phospho-D-ribosylaminoformimino)-1-(5-phosphoribosyl)-imidazole-4-carboxamide <=> N-(5'-Phospho-D-1'-ribulosylformimino)-5-amino-1-(5''-phospho-D-ribosyl)-4-imidazolecarboxamide (R04640, EC 5.3.1.16). Catalysed by phosphoribosyl isomerase A: trpF (SMD11_5006).
5. N-(5'-Phospho-D-1'-ribulosylformimino)-5-amino-1-(5''-phospho-D-ribosyl)-4-imidazolecarboxamide <=> D-erythro-1-(Imidazol-4-yl)glycerol 3-phosphate. N-(5'-Phospho-D-1'-ribulosylformimino)-5-amino-1-(5''-phospho-D-ribosyl)-4-imidazolecarboxamide + L-Glutamine <=> D-erythro-1-(Imidazol-4-yl)glycerol 3-phosphate + 1-(5'-Phosphoribosyl)-5-amino-4-imidazolecarboxamide + L-Glutamate (R04558, EC 4.3.2.10). Catalysed by imidazole glycerol-phosphate synthase subunit HisF: hisF (SMD11_5008); imidazole glycerol-phosphate synthase subunit HisH: hisH (SMD11_5005).
6. D-erythro-1-(Imidazol-4-yl)glycerol 3-phosphate <=> 3-(Imidazol-4-yl)-2-oxopropyl phosphate. D-erythro-1-(Imidazol-4-yl)glycerol 3-phosphate <=> 3-(Imidazol-4-yl)-2-oxopropyl phosphate + H2O (R03457, EC 4.2.1.19). Catalysed by imidazoleglycerol-phosphate dehydratase: SMD11_5003.
7. 3-(Imidazol-4-yl)-2-oxopropyl phosphate <=> L-Histidinol phosphate. L-Histidinol phosphate + 2-Oxoglutarate <=> 3-(Imidazol-4-yl)-2-oxopropyl phosphate + L-Glutamate (R03243, EC 2.6.1.9). Catalysed by histidinol-phosphate aminotransferase: hisC (SMD11_3374), hisC (SMD11_5002), hisC (SMD11_5138).
8. L-Histidinol phosphate <=> L-Histidinol. L-Histidinol phosphate + H2O <=> L-Histidinol + Orthophosphate (R03013, EC 3.1.3.15). Catalysed by histidinol-phosphatase (PHP family): SMD11_6758; histidinol-phosphatase: hisN (SMD11_2336).
9. L-Histidinol <=> L-Histidinal. L-Histidinol + NAD+ <=> L-Histidinal + NADH + H+ (R03012, EC 1.1.1.23). Catalysed by histidinol dehydrogenase: hisD (SMD11_5001).
10. L-Histidinal <=> L-Histidine. L-Histidinal + H2O + NAD+ <=> L-Histidine + NADH + H+ (R01163, EC 1.1.1.23). Catalysed by histidinol dehydrogenase: hisD.

Heme biosynthesis, plants and bacteria, glutamate => heme (module M00121, complete in this genome):
1. L-Glutamate <=> L-Glutamyl-tRNA(Glu). tRNA(Glu) + L-Glutamate + ATP <=> L-Glutamyl-tRNA(Glu) + Diphosphate + AMP (R05578, EC 6.1.1.17). Catalysed by glutamyl-tRNA synthetase: SMD11_2018.
2. L-Glutamyl-tRNA(Glu) <=> (S)-4-Amino-5-oxopentanoate. L-Glutamyl-tRNA(Glu) + NADPH + H+ <=> (S)-4-Amino-5-oxopentanoate + tRNA(Glu) + NADP+ (R04109, EC 1.2.1.70). Catalysed by glutamyl-tRNA reductase: hemA (SMD11_3710).
3. (S)-4-Amino-5-oxopentanoate <=> 5-Aminolevulinate. 5-Aminolevulinate <=> (S)-4-Amino-5-oxopentanoate (R02272, EC 5.4.3.8). Catalysed by glutamate-1-semialdehyde 2,1-aminomutase: hemL (SMD11_3727).
4. 5-Aminolevulinate <=> Porphobilinogen. 2 5-Aminolevulinate <=> Porphobilinogen + 2 H2O (R00036, EC 4.2.1.24). Catalysed by porphobilinogen synthase: hemB (SMD11_3713).
5. Porphobilinogen <=> Hydroxymethylbilane. 4 Porphobilinogen + H2O <=> Hydroxymethylbilane + 4 Ammonia (R00084, EC 2.5.1.61). Catalysed by hydroxymethylbilane synthase: hemC (SMD11_3711).
6. Hydroxymethylbilane <=> Uroporphyrinogen III. Hydroxymethylbilane <=> Uroporphyrinogen III + H2O (R03165, EC 4.2.1.75). Catalysed by uroporphyrinogen-III synthase: hemD (SMD11_5949); uroporphyrinogen III methyltransferase / synthase: cobA-hemD (SMD11_3712).
7. Uroporphyrinogen III <=> Coproporphyrinogen III. Uroporphyrinogen III <=> Coproporphyrinogen III + 4 CO2 (R03197, EC 4.1.1.37). Catalysed by uroporphyrinogen decarboxylase: hemE (SMD11_1532).
8. Coproporphyrinogen III <=> Protoporphyrinogen IX. Coproporphyrinogen III + 2 S-Adenosyl-L-methionine <=> Protoporphyrinogen IX + 2 CO2 + 2 L-Methionine + 2 5'-Deoxyadenosine (R06895, EC 1.3.98.3). Catalysed by oxygen-independent coproporphyrinogen III oxidase: hemN (SMD11_6834).
9. Protoporphyrinogen IX <=> Protoporphyrin. Protoporphyrinogen IX + 3 Oxygen <=> Protoporphyrin + 3 Hydrogen peroxide (R03222, EC 1.3.3.4). Catalysed by protoporphyrinogen/coproporphyrinogen III oxidase: SMD11_1528.
10. Protoporphyrin <=> Heme. Protoporphyrin + Fe2+ <=> Heme + 2 H+ (R00310, EC 4.98.1.1). Catalysed by protoporphyrin/coproporphyrin ferrochelatase: hemH (SMD11_1759).

C5 isoprenoid biosynthesis, non-mevalonate pathway (module M00096, complete in this genome):
1. D-Glyceraldehyde 3-phosphate + Pyruvate <=> 1-Deoxy-D-xylulose 5-phosphate. Pyruvate + D-Glyceraldehyde 3-phosphate <=> 1-Deoxy-D-xylulose 5-phosphate + CO2 (R05636, EC 2.2.1.7). Catalysed by 1-deoxy-D-xylulose-5-phosphate synthase: dxs (SMD11_1094), dxs (SMD11_1547), SMD11_6943.
2. 1-Deoxy-D-xylulose 5-phosphate <=> 2-C-Methyl-D-erythritol 4-phosphate. 2-C-Methyl-D-erythritol 4-phosphate + NADP+ <=> 1-Deoxy-D-xylulose 5-phosphate + NADPH + H+ (R05688, EC 1.1.1.267). Catalysed by 1-deoxy-D-xylulose-5-phosphate reductoisomerase: dxr (SMD11_1907), dxr (SMD11_6942).
3. 2-C-Methyl-D-erythritol 4-phosphate <=> 4-(Cytidine 5'-diphospho)-2-C-methyl-D-erythritol. 2-C-Methyl-D-erythritol 4-phosphate + CTP <=> 4-(Cytidine 5'-diphospho)-2-C-methyl-D-erythritol + Diphosphate (R05633, EC 2.7.7.60). Catalysed by 2-C-methyl-D-erythritol 4-phosphate cytidylyltransferase: ispD (SMD11_2886).
4. 4-(Cytidine 5'-diphospho)-2-C-methyl-D-erythritol <=> 2-Phospho-4-(cytidine 5'-diphospho)-2-C-methyl-D-erythritol. 4-(Cytidine 5'-diphospho)-2-C-methyl-D-erythritol + ATP <=> 2-Phospho-4-(cytidine 5'-diphospho)-2-C-methyl-D-erythritol + ADP (R05634, EC 2.7.1.148). Catalysed by 4-diphosphocytidyl-2-C-methyl-D-erythritol kinase: ispE (SMD11_4070).
5. 2-Phospho-4-(cytidine 5'-diphospho)-2-C-methyl-D-erythritol <=> 2-C-Methyl-D-erythritol 2,4-cyclodiphosphate. 2-Phospho-4-(cytidine 5'-diphospho)-2-C-methyl-D-erythritol <=> 2-C-Methyl-D-erythritol 2,4-cyclodiphosphate + CMP (R05637, EC 4.6.1.12). Catalysed by 2-C-methyl-D-erythritol 2,4-cyclodiphosphate synthase: ispF (SMD11_2885).
6. 2-C-Methyl-D-erythritol 2,4-cyclodiphosphate <=> 1-Hydroxy-2-methyl-2-butenyl 4-diphosphate. 2-C-Methyl-D-erythritol 2,4-cyclodiphosphate + 2 Reduced ferredoxin <=> 1-Hydroxy-2-methyl-2-butenyl 4-diphosphate + H2O + 2 Oxidized ferredoxin (R08689, EC 1.17.7.1). Catalysed by (E)-4-hydroxy-3-methylbut-2-enyl-diphosphate synthase: SMD11_1095, SMD11_1905, SMD11_6941. Alternatively: 1-Hydroxy-2-methyl-2-butenyl 4-diphosphate + H2O + Oxidized flavodoxin <=> 2-C-Methyl-D-erythritol 2,4-cyclodiphosphate + Reduced flavodoxin (R10859, EC 1.17.7.3). Catalysed by (E)-4-hydroxy-3-methylbut-2-enyl-diphosphate synthase: SMD11_1095, SMD11_1905, SMD11_6941.
7. 1-Hydroxy-2-methyl-2-butenyl 4-diphosphate <=> Isopentenyl diphosphate. 1-Hydroxy-2-methyl-2-butenyl 4-diphosphate + 2 Reduced ferredoxin + 2 H+ <=> Isopentenyl diphosphate + 2 Oxidized ferredoxin + H2O (R05884, EC 1.17.7.4). Catalysed by 4-hydroxy-3-methylbut-2-en-1-yl diphosphate reductase: SMD11_2473, SMD11_6937, SMD11_6944.
8. Isopentenyl diphosphate <=> Dimethylallyl diphosphate (R01123, EC 5.3.3.2). Catalysed by isopentenyl-diphosphate Delta-isomerase: idi (SMD11_1112).

Type II polyketide backbone biosynthesis, acyl-CoA + malonyl-CoA => polyketide (module M00778, complete in this genome):
1. Malonyl-CoA <=> 3,5,7,9,11,13,15-Heptaoxo-hexadecanoyl-[acp]. 8 Malonyl-CoA + Acyl-carrier protein <=> 3,5,7,9,11,13,15-Heptaoxo-hexadecanoyl-[acp] + 8 CO2 + 8 CoA (R09258, EC 2.3.1.-). Catalysed by minimal PKS ketosynthase (KS/KS alpha): actI1 (SMD11_0675), actI1 (SMD11_6044); minimal PKS chain-length factor (CLF/KS beta): actI2 (SMD11_0676), actI2 (SMD11_1144), actI2 (SMD11_6045); minimal PKS acyl carrier protein: actI3 (SMD11_0677), actI3 (SMD11_1145), actI3 (SMD11_6046).
2. 3,5,7,9,11,13,15-Heptaoxo-hexadecanoyl-[acp] <=> 7,9,12-Octaketide intermediate 1 (R09259). Catalysed by minimal PKS ketosynthase (KS/KS alpha): actI1; minimal PKS chain-length factor (CLF/KS beta): actI2; minimal PKS acyl carrier protein: actI3.
3. 7,9,12-Octaketide intermediate 1 <=> 7,9,12-Octaketide intermediate 2. 7,9,12-Octaketide intermediate 1 + NADPH + H+ <=> 7,9,12-Octaketide intermediate 2 + NADP+ (R09262, EC 1.1.1.-). Catalysed by ketoreductase: actIII (SMD11_0674), actIII (SMD11_1159), actIII (SMD11_6047).
4. 7,9,12-Octaketide intermediate 2 <=> 7,9,12-Octaketide intermediate 3. 7,9,12-Octaketide intermediate 2 <=> 7,9,12-Octaketide intermediate 3 + 2 H2O (R09265, EC 4.2.1.-). Catalysed by aromatase: actVII (SMD11_0678), actVII (SMD11_1146), actVII (SMD11_6048).
5. 7,9,12-Octaketide intermediate 3 <=> Octaketide bicyclic intermediate. 7,9,12-Octaketide intermediate 3 <=> Octaketide bicyclic intermediate + H2O (R09305, EC 4.-.-.-). Catalysed by cyclase: actIV (SMD11_0679), actIV (SMD11_5327).
6. From the substrate of step 1: Malonamoyl-[acyl-carrier protein] + Malonyl-CoA <=> 18-Carbamoyl-3,5,7,9,11,13,15,17-octaoxooctadecanoyl-[acp]. Malonamoyl-[acyl-carrier protein] + 8 Malonyl-CoA <=> 18-Carbamoyl-3,5,7,9,11,13,15,17-octaoxooctadecanoyl-[acp] + 8 CO2 + 8 CoA (R11516, EC 2.3.1.260). Catalysed by minimal PKS ketosynthase (KS/KS alpha): actI1; minimal PKS chain-length factor (CLF/KS beta): actI2; minimal PKS acyl carrier protein: actI3.
7. 18-Carbamoyl-3,5,7,9,11,13,15,17-octaoxooctadecanoyl-[acp] <=> C-9 Reduced nonaketamide. 18-Carbamoyl-3,5,7,9,11,13,15,17-octaoxooctadecanoyl-[acp] + NADPH + H+ <=> C-9 Reduced nonaketamide + NADP+ (R06642, EC 1.1.1.-). Catalysed by ketoreductase: actIII.
8. C-9 Reduced nonaketamide <=> Nonaketamide monocyclic intermediate. Reaction R09187. No gene is listed for this step.
9. Nonaketamide monocyclic intermediate <=> Nonaketamide tricyclic intermediate. Reaction R09188. No gene is listed for this step.
10. From the substrate of step 6: Malonyl-CoA <=> 3,5,7,9,11,13,15,17,19-Nonaoxo-eicosanoyl-[acp]. 10 Malonyl-CoA + Acyl-carrier protein <=> 3,5,7,9,11,13,15,17,19-Nonaoxo-eicosanoyl-[acp] + 10 CO2 + 10 CoA (R06643, EC 2.3.1.235, 2.3.1.-). Catalysed by minimal PKS ketosynthase (KS/KS alpha): actI1; minimal PKS chain-length factor (CLF/KS beta): actI2; minimal PKS acyl carrier protein: actI3.
11. 3,5,7,9,11,13,15,17,19-Nonaoxo-eicosanoyl-[acp] => 7,9,12-Decaketide intermediate 1. Reaction R09260. No gene is listed for this step.
12. 7,9,12-Decaketide intermediate 1 <=> 7,9,12-Decaketide intermediate 2. 7,9,12-Decaketide intermediate 1 + NADPH + H+ <=> 7,9,12-Decaketide intermediate 2 + NADP+ (R09263, EC 1.1.1.-). Catalysed by ketoreductase: actIII.
13. 7,9,12-Decaketide intermediate 2 <=> 7,9,12-Decaketide intermediate 3. Reaction R09266. No gene is listed for this step.
14. 7,9,12-Decaketide intermediate 3 <=> Deoxynogalonate. Reaction R09325. No gene is listed for this step.
15. From the product of step 10: 3,5,7,9,11,13,15,17,19-Nonaoxo-eicosanoyl-[acp] <=> 7,12-Decaketide intermediate 1. Reaction R09268. No gene is listed for this step.
16. 7,12-Decaketide intermediate 1 <=> Decaketide tricyclic intermediate. Reaction R09350. No gene is listed for this step.
17. From the product of step 10: 3,5,7,9,11,13,15,17,19-Nonaoxo-eicosanoyl-[acp] <=> 9,14-Decaketide intermediate 1. Reaction R09269. No gene is listed for this step.

Siroheme biosynthesis, glutamyl-tRNA => siroheme (module M00846, complete in this genome):
1. L-Glutamyl-tRNA(Glu) <=> (S)-4-Amino-5-oxopentanoate. Reaction R04109 (hemA), as in step 2 of module M00121.
2. (S)-4-Amino-5-oxopentanoate <=> 5-Aminolevulinate. Reaction R02272 (hemL), as in step 3 of module M00121.
3. 5-Aminolevulinate <=> Porphobilinogen. Reaction R00036 (hemB), as in step 4 of module M00121.
4. Porphobilinogen <=> Hydroxymethylbilane. Reaction R00084 (hemC), as in step 5 of module M00121.
5. Hydroxymethylbilane <=> Uroporphyrinogen III. Reaction R03165 (hemD, cobA-hemD), as in step 6 of module M00121.
6. Uroporphyrinogen III <=> Precorrin 2. 2 S-Adenosyl-L-methionine + Uroporphyrinogen III <=> 2 S-Adenosyl-L-homocysteine + Precorrin 2 (R03194, EC 2.1.1.107). Catalysed by uroporphyrin-III C-methyltransferase / precorrin-2 dehydrogenase / sirohydrochlorin ferrochelatase: cysG (SMD11_5475); uroporphyrinogen III methyltransferase / synthase: cobA-hemD.
7. Precorrin 2 <=> Sirohydrochlorin. Precorrin 2 + NAD+ <=> Sirohydrochlorin + NADH + H+ (R03947, EC 1.3.1.76). Catalysed by uroporphyrin-III C-methyltransferase / precorrin-2 dehydrogenase / sirohydrochlorin ferrochelatase: cysG.
8. Sirohydrochlorin <=> Siroheme. Siroheme + 2 H+ <=> Fe2+ + Sirohydrochlorin (R02864, EC 4.99.1.4). Catalysed by uroporphyrin-III C-methyltransferase / precorrin-2 dehydrogenase / sirohydrochlorin ferrochelatase: cysG.

Glyoxylate cycle (module M00012, complete in this genome):
1. Acetyl-CoA + Oxaloacetate <=> Citrate. Citrate + CoA <=> Acetyl-CoA + H2O + Oxaloacetate (R00351, EC 2.3.3.1, 2.3.3.5). Catalysed by citrate synthase: SMD11_1777, SMD11_1778, SMD11_2772, SMD11_4419; 2-methylcitrate synthase: SMD11_6379.
2. Citrate <=> cis-Aconitate. Citrate <=> cis-Aconitate + H2O (R01325, EC 4.2.1.3). Catalysed by aconitate hydratase A / 2-methylisocitrate dehydratase: SMD11_1559.
3. cis-Aconitate <=> Isocitrate. Isocitrate <=> cis-Aconitate + H2O (R01900, EC 4.2.1.3). Catalysed by aconitate hydratase A / 2-methylisocitrate dehydratase: SMD11_1559.
4. Isocitrate <=> Glyoxylate. Isocitrate <=> Succinate + Glyoxylate (R00479, EC 4.1.3.1). Catalysed by isocitrate/methylisocitrate lyase: SMD11_6366.
5. Acetyl-CoA + Glyoxylate <=> (S)-Malate. (S)-Malate + CoA <=> Acetyl-CoA + H2O + Glyoxylate (R00472, EC 2.3.3.9). Catalysed by malate synthase: SMD11_1427, SMD11_6365.
6. (S)-Malate <=> Oxaloacetate. (S)-Malate + NAD+ <=> Oxaloacetate + NADH + H+ (R00342, EC 1.1.1.37). Catalysed by malate dehydrogenase: mdh (SMD11_2688).

Threonine biosynthesis, aspartate => homoserine => threonine (module M00018, complete in this genome):
1. L-Aspartate <=> 4-Phospho-L-aspartate. ATP + L-Aspartate <=> ADP + 4-Phospho-L-aspartate (R00480, EC 2.7.2.4). Catalysed by aspartate kinase: lysC (SMD11_3178).
2. 4-Phospho-L-aspartate <=> L-Aspartate 4-semialdehyde. L-Aspartate 4-semialdehyde + Orthophosphate + NADP+ <=> 4-Phospho-L-aspartate + NADPH + H+ (R02291, EC 1.2.1.11). Catalysed by aspartate-semialdehyde dehydrogenase: asd (SMD11_3177), asd (SMD11_4491).
3. L-Aspartate 4-semialdehyde <=> L-Homoserine. L-Homoserine + NAD+ <=> L-Aspartate 4-semialdehyde + NADH + H+ (R01773, EC 1.1.1.3). Catalysed by homoserine dehydrogenase: SMD11_2223. Alternatively: L-Homoserine + NADP+ <=> L-Aspartate 4-semialdehyde + NADPH + H+ (R01775, EC 1.1.1.3). Catalysed by homoserine dehydrogenase: SMD11_2223.
4. L-Homoserine <=> O-Phospho-L-homoserine. ATP + L-Homoserine <=> ADP + O-Phospho-L-homoserine (R01771, EC 2.7.1.39). Catalysed by homoserine kinase: thrB1 (SMD11_2221).
5. O-Phospho-L-homoserine <=> L-Threonine. O-Phospho-L-homoserine + H2O <=> L-Threonine + Orthophosphate (R01466, EC 4.2.3.1). Catalysed by threonine synthase: thrC (SMD11_2222), thrC (SMD11_2840).

Ornithine-ammonia cycle (module M00978, complete in this genome):
1. Ammonia <=> L-Glutamine. ATP + L-Glutamate + Ammonia <=> ADP + Orthophosphate + L-Glutamine (R00253, EC 6.3.1.2). Catalysed by glutamine synthetase: glnA (SMD11_4838), glnA (SMD11_4866), glnA (SMD11_5405), glnA (SMD11_6019), glnA (SMD11_6622), glnA (SMD11_6647).
2. L-Glutamine <=> Carbamoyl phosphate. 2 ATP + L-Glutamine + HCO3- + H2O <=> 2 ADP + Orthophosphate + L-Glutamate + Carbamoyl phosphate (R00575, EC 6.3.5.5). Catalysed by carbamoyl-phosphate synthase large subunit: carB (SMD11_5551); carbamoyl-phosphate synthase small subunit: carA (SMD11_5550).
3. Carbamoyl phosphate <=> L-Citrulline. Carbamoyl phosphate + L-Ornithine <=> Orthophosphate + L-Citrulline (R01398, EC 2.1.3.3). Catalysed by ornithine carbamoyltransferase: SMD11_1630.
4. L-Citrulline <=> N-(L-Arginino)succinate. ATP + L-Citrulline + L-Aspartate <=> AMP + Diphosphate + N-(L-Arginino)succinate (R01954, EC 6.3.4.5). Catalysed by argininosuccinate synthase: SMD11_5458, SMD11_6912.
5. N-(L-Arginino)succinate <=> L-Arginine. N-(L-Arginino)succinate <=> Fumarate + L-Arginine (R01086, EC 4.3.2.1). Catalysed by argininosuccinate lyase: argH (SMD11_5459).
6. L-Arginine <=> CO2 + Ammonia. L-Arginine + 2 H2O <=> L-Ornithine + CO2 + 2 Ammonia (R13308, EC 3.5.3.27). Catalysed by arginine dihydrolase: SMD11_4809.

dTDP-L-mycarose biosynthesis (module M00798, complete in this genome):
1. dTDP-4-oxo-6-deoxy-D-glucose <=> dTDP-3,4-dioxo-2,6-dideoxy-D-glucose. dTDP-4-oxo-6-deoxy-D-glucose <=> dTDP-3,4-dioxo-2,6-dideoxy-D-glucose + H2O (R05518, EC 4.2.1.159). Catalysed by dTDP-4-dehydro-6-deoxy-alpha-D-glucopyranose 2,3-dehydratase: SMD11_1662.
2. dTDP-3,4-dioxo-2,6-dideoxy-D-glucose <=> dTDP-4-oxo-2,6-dideoxy-D-allose. dTDP-3,4-dioxo-2,6-dideoxy-D-glucose + NADPH + H+ <=> dTDP-4-oxo-2,6-dideoxy-D-allose + NADP+ (R11051, EC 1.1.1.-). Catalysed by NDP-hexose C3-ketoreductase / dTDP-4-oxo-2-deoxy-alpha-D-pentos-2-ene 2,3-reductase: SMD11_1675.
3. dTDP-4-oxo-2,6-dideoxy-D-allose <=> dTDP-3-methyl-4-oxo-2,6-dideoxy-D-glucose. S-Adenosyl-L-methionine + dTDP-4-oxo-2,6-dideoxy-D-allose <=> S-Adenosyl-L-homocysteine + dTDP-3-methyl-4-oxo-2,6-dideoxy-D-glucose (R08933, EC 2.1.1.-). Catalysed by NDP-4-keto-2,6-dideoxyhexose 3-C-methyltransferase: eryBIII (SMD11_1674).
4. dTDP-3-methyl-4-oxo-2,6-dideoxy-D-glucose <=> dTDP-3-methyl-4-oxo-2,6-dideoxy-L-allose (R08934, EC 5.1.3.-). Catalysed by NDP-hexose 5-epimerase: rfbC (SMD11_1668).
5. dTDP-3-methyl-4-oxo-2,6-dideoxy-L-allose <=> dTDP-L-mycarose. dTDP-3-methyl-4-oxo-2,6-dideoxy-L-allose + NADPH + H+ <=> dTDP-L-mycarose + NADP+ (R06436, EC 1.1.1.-). Catalysed by dTDP-4-keto-6-deoxy-L-hexose 4-reductase: eryBIV (SMD11_1676).

Leucine biosynthesis, 2-oxoisovalerate => 2-oxoisocaproate (module M00432, complete in this genome):
1. 3-Methyl-2-oxobutanoic acid + Acetyl-CoA <=> alpha-Isopropylmalate. alpha-Isopropylmalate + CoA <=> Acetyl-CoA + 3-Methyl-2-oxobutanoic acid + H2O (R01213, EC 2.3.3.13). Catalysed by 2-isopropylmalate synthase: leuA (SMD11_2035), leuA (SMD11_4624).
2. alpha-Isopropylmalate <=> (2R,3S)-3-Isopropylmalate. alpha-Isopropylmalate <=> 2-Isopropylmaleate + H2O (R03968, EC 4.2.1.33). Catalysed by 3-isopropylmalate/(R)-2-methylmalate dehydratase large subunit: leuC (SMD11_2007); 3-isopropylmalate/(R)-2-methylmalate dehydratase small subunit: leuD (SMD11_2006). Then: (2R,3S)-3-Isopropylmalate <=> 2-Isopropylmaleate + H2O (R04001, EC 4.2.1.33). Catalysed by 3-isopropylmalate/(R)-2-methylmalate dehydratase large subunit: leuC; 3-isopropylmalate/(R)-2-methylmalate dehydratase small subunit: leuD.
3. (2R,3S)-3-Isopropylmalate => 4-Methyl-2-oxopentanoate. (2R,3S)-3-Isopropylmalate + NAD+ <=> (2S)-2-Isopropyl-3-oxosuccinate + NADH + H+ (R04426, EC 1.1.1.85). Catalysed by 3-isopropylmalate dehydrogenase: leuB (SMD11_2038). Then: 4-Methyl-2-oxopentanoate + CO2 <=> (2S)-2-Isopropyl-3-oxosuccinate (R01652). Non-enzymatic.

C10-C20 isoprenoid biosynthesis, bacteria (module M00364, complete in this genome):
1. Dimethylallyl diphosphate + Isopentenyl diphosphate <=> Geranyl diphosphate. Dimethylallyl diphosphate + Isopentenyl diphosphate <=> Diphosphate + Geranyl diphosphate (R01658, EC 2.5.1.1). Catalysed by geranylgeranyl diphosphate synthase, type I: idsA (SMD11_1099), SMD11_4445, idsA (SMD11_5872), idsA (SMD11_6154), idsA (SMD11_6940), idsA (SMD11_6947).
2. Geranyl diphosphate + Isopentenyl diphosphate <=> trans,trans-Farnesyl diphosphate. Geranyl diphosphate + Isopentenyl diphosphate <=> Diphosphate + trans,trans-Farnesyl diphosphate (R02003, EC 2.5.1.10). Catalysed by geranylgeranyl diphosphate synthase, type I: idsA, SMD11_4445.
3. trans,trans-Farnesyl diphosphate + Isopentenyl diphosphate <=> Geranylgeranyl diphosphate. trans,trans-Farnesyl diphosphate + Isopentenyl diphosphate <=> Diphosphate + Geranylgeranyl diphosphate (R02061, EC 2.5.1.29). Catalysed by geranylgeranyl diphosphate synthase, type I: idsA, SMD11_4445.

Riboflavin biosynthesis, plants and bacteria, GTP => riboflavin/FMN/FAD (module M00125, partly present):
1. GTP <=> 2,5-Diamino-6-(5-phospho-D-ribosylamino)pyrimidin-4(3H)-one. GTP + 4 H2O <=> Formate + 2,5-Diamino-6-(5-phospho-D-ribosylamino)pyrimidin-4(3H)-one + 2 Orthophosphate (R00425, EC 3.5.4.25). Catalysed by GTP cyclohydrolase II: ribA (SMD11_1722); 3,4-dihydroxy 2-butanone 4-phosphate synthase / GTP cyclohydrolase II: ribBA (SMD11_5580).
2. 2,5-Diamino-6-(5-phospho-D-ribosylamino)pyrimidin-4(3H)-one <=> 5-Amino-6-(5'-phosphoribosylamino)uracil. 2,5-Diamino-6-(5-phospho-D-ribosylamino)pyrimidin-4(3H)-one + H2O <=> 5-Amino-6-(5'-phosphoribosylamino)uracil + Ammonia (R03459, EC 3.5.4.26). Catalysed by diaminohydroxyphosphoribosylaminopyrimidine deaminase / 5-amino-6-(5-phosphoribosylamino)uracil reductase: ribD (SMD11_3085), ribD (SMD11_5577).
3. 5-Amino-6-(5'-phosphoribosylamino)uracil <=> 5-Amino-6-(5'-phospho-D-ribitylamino)uracil. 5-Amino-6-(5'-phospho-D-ribitylamino)uracil + NADP+ <=> 5-Amino-6-(5'-phosphoribosylamino)uracil + NADPH + H+ (R03458, EC 1.1.1.193). Catalysed by diaminohydroxyphosphoribosylaminopyrimidine deaminase / 5-amino-6-(5-phosphoribosylamino)uracil reductase: ribD.
4. 5-Amino-6-(5'-phospho-D-ribitylamino)uracil <=> 5-Amino-6-(1-D-ribitylamino)uracil. Reaction R07280. No gene is listed for this step.
5. New starting compound: D-Ribulose 5-phosphate <=> L-3,4-Dihydroxybutan-2-one 4-phosphate. D-Ribulose 5-phosphate <=> L-3,4-Dihydroxybutan-2-one 4-phosphate + Formate (R07281, EC 4.1.99.12). Catalysed by 3,4-dihydroxy 2-butanone 4-phosphate synthase / GTP cyclohydrolase II: ribBA.
6. 5-Amino-6-(1-D-ribitylamino)uracil + L-3,4-Dihydroxybutan-2-one 4-phosphate <=> 6,7-Dimethyl-8-(D-ribityl)lumazine. 5-Amino-6-(1-D-ribitylamino)uracil + L-3,4-Dihydroxybutan-2-one 4-phosphate <=> 6,7-Dimethyl-8-(D-ribityl)lumazine + 2 H2O + Orthophosphate (R04457, EC 2.5.1.78). Catalysed by 6,7-dimethyl-8-ribityllumazine synthase: ribH (SMD11_5581).
7. 6,7-Dimethyl-8-(D-ribityl)lumazine <=> Riboflavin. 2 6,7-Dimethyl-8-(D-ribityl)lumazine <=> Riboflavin + 5-Amino-6-(1-D-ribitylamino)uracil (R00066, EC 2.5.1.9). Catalysed by riboflavin synthase: ribE (SMD11_5578).
8. Riboflavin <=> FMN. ATP + Riboflavin <=> ADP + FMN (R00549, EC 2.7.1.26). Catalysed by riboflavin kinase / FMN adenylyltransferase: ribF (SMD11_1890).
9. FMN <=> FAD. ATP + FMN <=> Diphosphate + FAD (R00161, EC 2.7.7.2). Catalysed by riboflavin kinase / FMN adenylyltransferase: ribF.

Lysine biosynthesis, DAP aminotransferase pathway, aspartate => lysine (module M00527, partly present):
1. L-Aspartate <=> 4-Phospho-L-aspartate. Reaction R00480 (lysC), as in step 1 of module M00018.
2. 4-Phospho-L-aspartate <=> L-Aspartate 4-semialdehyde. Reaction R02291 (asd), as in step 2 of module M00018.
3. L-Aspartate 4-semialdehyde <=> (2S,4S)-4-Hydroxy-2,3,4,5-tetrahydrodipicolinate. L-Aspartate 4-semialdehyde + Pyruvate <=> (2S,4S)-4-Hydroxy-2,3,4,5-tetrahydrodipicolinate + H2O (R10147, EC 4.3.3.7). Catalysed by 4-hydroxy-tetrahydrodipicolinate synthase: SMD11_0606, dapA (SMD11_1133), dapA (SMD11_1614), dapA (SMD11_1859), dapA (SMD11_5120).
4. (2S,4S)-4-Hydroxy-2,3,4,5-tetrahydrodipicolinate <=> 2,3,4,5-Tetrahydrodipicolinate. 2,3,4,5-Tetrahydrodipicolinate + NAD+ + H2O <=> (2S,4S)-4-Hydroxy-2,3,4,5-tetrahydrodipicolinate + NADH + H+ (R04198, EC 1.17.1.8). Catalysed by 4-hydroxy-tetrahydrodipicolinate reductase: dapB (SMD11_1864). Alternatively: 2,3,4,5-Tetrahydrodipicolinate + NADP+ + H2O <=> (2S,4S)-4-Hydroxy-2,3,4,5-tetrahydrodipicolinate + NADPH + H+ (R04199, EC 1.17.1.8). Catalysed by 4-hydroxy-tetrahydrodipicolinate reductase: dapB.
5. 2,3,4,5-Tetrahydrodipicolinate <=> LL-2,6-Diaminoheptanedioate. Reaction R07613. No gene is listed for this step.
6. LL-2,6-Diaminoheptanedioate <=> meso-2,6-Diaminoheptanedioate (R02735, EC 5.1.1.7). Catalysed by diaminopimelate epimerase: dapF (SMD11_1818).
7. meso-2,6-Diaminoheptanedioate <=> L-Lysine. meso-2,6-Diaminoheptanedioate <=> L-Lysine + CO2 (R00451, EC 4.1.1.20). Catalysed by diaminopimelate decarboxylase: lysA (SMD11_0389), lysA (SMD11_0979), lysA (SMD11_1445), lysA (SMD11_1688), lysA (SMD11_2224), lysA (SMD11_4153), SMD11_5293.

Shikimate pathway, phosphoenolpyruvate + erythrose-4P => chorismate (module M00022, partly present):
1. Phosphoenolpyruvate + D-Erythrose 4-phosphate <=> 2-Dehydro-3-deoxy-D-arabino-heptonate 7-phosphate. Phosphoenolpyruvate + D-Erythrose 4-phosphate + H2O <=> 2-Dehydro-3-deoxy-D-arabino-heptonate 7-phosphate + Orthophosphate (R01826, EC 2.5.1.54). Catalysed by 3-deoxy-7-phosphoheptulonate synthase: SMD11_1730, SMD11_2788, SMD11_3255, SMD11_4938.
2. 2-Dehydro-3-deoxy-D-arabino-heptonate 7-phosphate <=> 3-Dehydroquinate. 2-Dehydro-3-deoxy-D-arabino-heptonate 7-phosphate <=> 3-Dehydroquinate + Orthophosphate (R03083, EC 4.2.3.4). Catalysed by 3-dehydroquinate synthase: SMD11_0464, aroB (SMD11_5539).
3. 3-Dehydroquinate <=> 3-Dehydroshikimate. 3-Dehydroquinate <=> 3-Dehydroshikimate + H2O (R03084, EC 4.2.1.10). Catalysed by 3-dehydroquinate dehydratase II: aroQ (SMD11_5540).
4. 3-Dehydroshikimate <=> Shikimate. Reaction R02413. No gene is listed for this step.
5. Shikimate <=> Shikimate 3-phosphate. ATP + Shikimate <=> ADP + Shikimate 3-phosphate (R02412, EC 2.7.1.71). Catalysed by shikimate kinase: SMD11_5538.
6. Shikimate 3-phosphate <=> 5-O-(1-Carboxyvinyl)-3-phosphoshikimate. Phosphoenolpyruvate + Shikimate 3-phosphate <=> Orthophosphate + 5-O-(1-Carboxyvinyl)-3-phosphoshikimate (R03460, EC 2.5.1.19). Catalysed by 3-phosphoshikimate 1-carboxyvinyltransferase: aroA (SMD11_1725), aroA (SMD11_2328).
7. 5-O-(1-Carboxyvinyl)-3-phosphoshikimate <=> Chorismate. 5-O-(1-Carboxyvinyl)-3-phosphoshikimate <=> Chorismate + Orthophosphate (R01714, EC 4.2.3.5). Catalysed by chorismate synthase: aroC (SMD11_5537).

Tryptophan biosynthesis, chorismate => tryptophan (module M00023, partly present):
1. Chorismate <=> Anthranilate. Chorismate + Ammonia <=> Anthranilate + Pyruvate + H2O (R00985, EC 4.1.3.27). Catalysed by anthranilate synthase component I: trpE (SMD11_5013). Alternatively: Chorismate + L-Glutamine <=> Anthranilate + Pyruvate + L-Glutamate (R00986, EC 4.1.3.27). Catalysed by anthranilate synthase component I: trpE.
2. Anthranilate <=> N-(5-Phospho-D-ribosyl)anthranilate. N-(5-Phospho-D-ribosyl)anthranilate + Diphosphate <=> Anthranilate + 5-Phospho-alpha-D-ribose 1-diphosphate (R01073, EC 2.4.2.18). Catalysed by anthranilate phosphoribosyltransferase: trpD (SMD11_4913).
3. N-(5-Phospho-D-ribosyl)anthranilate <=> 1-(2-Carboxyphenylamino)-1-deoxy-D-ribulose 5-phosphate (R03509, EC 5.3.1.24). Catalysed by phosphoribosyl isomerase A: trpF.
4. 1-(2-Carboxyphenylamino)-1-deoxy-D-ribulose 5-phosphate <=> Indoleglycerol phosphate. 1-(2-Carboxyphenylamino)-1-deoxy-D-ribulose 5-phosphate <=> Indoleglycerol phosphate + CO2 + H2O (R03508, EC 4.1.1.48). Catalysed by indole-3-glycerol phosphate synthase: trpC (SMD11_5017).
5. Indoleglycerol phosphate <=> L-Tryptophan. L-Serine + Indoleglycerol phosphate <=> L-Tryptophan + D-Glyceraldehyde 3-phosphate + H2O (R02722, EC 4.2.1.20). Catalysed by tryptophan synthase alpha chain: trpA (SMD11_5019); tryptophan synthase beta chain: trpB (SMD11_5018).

Ubiquinone biosynthesis, prokaryotes, chorismate (+ polyprenyl-PP) => ubiquinol (module M00117, partly present):
1. Chorismate <=> 4-Hydroxybenzoate. 4-Hydroxybenzoate + Pyruvate <=> Chorismate (R01302, EC 4.1.3.40). Catalysed by chorismate lyase / 3-hydroxybenzoate synthase: SMD11_2789.
2. 4-Hydroxybenzoate + all-trans-Polyprenyl diphosphate <=> 4-Hydroxy-3-polyprenylbenzoate. all-trans-Polyprenyl diphosphate + 4-Hydroxybenzoate <=> 4-Hydroxy-3-polyprenylbenzoate + Diphosphate (R05000, EC 2.5.1.39). Catalysed by 4-hydroxybenzoate polyprenyltransferase: ubiA (SMD11_3738).
3. 4-Hydroxy-3-polyprenylbenzoate <=> 2-Polyprenylphenol. 2-Polyprenylphenol + CO2 <=> 4-Hydroxy-3-polyprenylbenzoate (R04985, EC 4.1.1.98). Catalysed by 4-hydroxy-3-polyprenylbenzoate decarboxylase: SMD11_3737; flavin prenyltransferase: ubiX (SMD11_3740), SMD11_6230.
4. 2-Polyprenylphenol <=> 2-Polyprenyl-6-hydroxyphenol. Reaction R08768. No gene is listed for this step.
5. 2-Polyprenyl-6-hydroxyphenol <=> 2-Polyprenyl-6-methoxyphenol. 2-Polyprenyl-6-hydroxyphenol + S-Adenosyl-L-methionine <=> 2-Polyprenyl-6-methoxyphenol + S-Adenosyl-L-homocysteine (R08769, EC 2.1.1.222). Catalysed by 2-polyprenyl-6-hydroxyphenyl methylase / 3-demethylubiquinone-9 3-methyltransferase: ubiG (SMD11_1604).
6. 2-Polyprenyl-6-methoxyphenol <=> 2-Methoxy-6-all-trans-polyprenyl-1,4-benzoquinol. Reaction R12658. No gene is listed for this step.
7. 2-Methoxy-6-all-trans-polyprenyl-1,4-benzoquinol <=> 5-Methoxy-2-methyl-3-(all-trans-polyprenyl)benzene-1,4-diol. S-Adenosyl-L-methionine + 2-Methoxy-6-all-trans-polyprenyl-1,4-benzoquinol <=> S-Adenosyl-L-homocysteine + 5-Methoxy-2-methyl-3-(all-trans-polyprenyl)benzene-1,4-diol (R09737, EC 2.1.1.201). Catalysed by demethylmenaquinone methyltransferase / 2-methoxy-6-polyprenyl-1,4-benzoquinol methylase: ubiE (SMD11_3757).
8. 5-Methoxy-2-methyl-3-(all-trans-polyprenyl)benzene-1,4-diol <=> 3-Demethylubiquinol. Reaction R12067. No gene is listed for this step.
9. 3-Demethylubiquinol <=> Ubiquinol. S-Adenosyl-L-methionine + 3-Demethylubiquinol <=> S-Adenosyl-L-homocysteine + Ubiquinol (R12657, EC 2.1.1.64). Catalysed by 2-polyprenyl-6-hydroxyphenyl methylase / 3-demethylubiquinone-9 3-methyltransferase: ubiG.

Pantothenate biosynthesis, valine/L-aspartate => pantothenate (module M00119, partly present):
1. L-Valine <=> 3-Methyl-2-oxobutanoic acid. Reaction R01214 (SMD11_2037, SMD11_5486), as in step 5 of module M00019.
2. 3-Methyl-2-oxobutanoic acid <=> 2-Dehydropantoate. 5,10-Methylenetetrahydrofolate + 3-Methyl-2-oxobutanoic acid + H2O <=> Tetrahydrofolate + 2-Dehydropantoate (R01226, EC 2.1.2.11). Catalysed by 3-methyl-2-oxobutanoate hydroxymethyltransferase: panB (SMD11_4824).
3. 2-Dehydropantoate <=> (R)-Pantoate. Reaction R02472. No gene is listed for this step.
4. New starting compound: L-Aspartate <=> beta-Alanine. L-Aspartate <=> beta-Alanine + CO2 (R00489, EC 4.1.1.11). Catalysed by aspartate 1-decarboxylase: panD (SMD11_0503), panD (SMD11_2643).
5. (R)-Pantoate + beta-Alanine <=> Pantothenate. ATP + (R)-Pantoate + beta-Alanine <=> AMP + Diphosphate + Pantothenate (R02473, EC 6.3.2.1). Catalysed by pantoate--beta-alanine ligase: panC (SMD11_3025).

Dihydrokalafungin biosynthesis, octaketide => dihydrokalafungin (module M00779, partly present):
1. Octaketide bicyclic intermediate <=> (S)-Chiral alcohol. Octaketide bicyclic intermediate + NADPH + H+ <=> (S)-Chiral alcohol + NADP+ (R09306, EC 1.1.1.-). Catalysed by ketoreductase RED1: SMD11_6827.
